A KEGG organism pathway
Organism: Bifidobacterium longum subsp. longum GT15 (Prokaryotes > Bacteria > Actinomycetota > Bifidobacterium)
Genes are placed on KEGG's reference pathway by orthology. The organism may not use every step.
Only part of this genome's gene assignments is listed here.

## Reactions
- dTDP-glucose => dTDP-4-oxo-6-deoxy-D-glucose. dTDP-glucose <=> dTDP-4-oxo-6-deoxy-D-glucose + H2O (R06513, EC 4.2.1.46). Catalysed by dTDP-glucose 4,6-dehydratase: BLGT_09650.
- D-Glucose 1-phosphate <=> D-Glucose 6-phosphate (R08639, EC 5.4.2.2). Catalysed by phosphoglucomutase: BLGT_08725.
- 1D-myo-Inositol 3-phosphate => myo-Inositol. 1D-myo-Inositol 3-phosphate + H2O <=> myo-Inositol + Orthophosphate (R01187, EC 3.1.3.25). Catalysed by myo-inositol-1(or 4)-monophosphatase: BLGT_07830.
- D-Glucose => D-Glucose 6-phosphate. ATP + D-Glucose <=> ADP + D-Glucose 6-phosphate (R00299, EC 2.7.1.2). Catalysed by glucokinase: BLGT_06750, BLGT_08395.

This pathway is Streptomycin biosynthesis - Bifidobacterium longum subsp. longum GT15.
KEGG pathway blz00521
Class: Metabolism > Biosynthesis of other secondary metabolites
